A KEGG organism pathway
Organism: Octadecabacter sp. SW4 (Prokaryotes > Bacteria > Alphaproteobacteria > Octadecabacter) (part 1 of 2)
The steps and any description are KEGG's general ones. This genome's genes are matched to them by orthology.

Reaction sequence 1
Step 1: Acetyl-CoA <=> Acetoacetyl-CoA. 2 Acetyl-CoA <=> CoA + Acetoacetyl-CoA (R00238, EC 2.3.1.9). Catalysed by acetyl-CoA C-acetyltransferase: FTO60_00115, FTO60_03860, FTO60_14490.
Step 2: Acetoacetyl-CoA <=> (R)-3-Hydroxybutanoyl-CoA. (R)-3-Hydroxybutanoyl-CoA + NADP+ <=> Acetoacetyl-CoA + NADPH + H+ (R01977, EC 1.1.1.36). Catalysed by acetoacetyl-CoA reductase: phbB (FTO60_14485).
Step 3: (R)-3-Hydroxybutanoyl-CoA <=> Crotonoyl-CoA. (R)-3-Hydroxybutanoyl-CoA <=> Crotonoyl-CoA + H2O (R03027, EC 4.2.1.55). Catalysed by 3-hydroxybutyryl-CoA dehydratase: FTO60_13160.
Step 4: Crotonoyl-CoA <=> (2S)-Ethylmalonyl-CoA. (2S)-Ethylmalonyl-CoA + NADP+ <=> Crotonoyl-CoA + CO2 + NADPH + H+ (R09291, EC 1.3.1.85). Catalysed by crotonyl-CoA carboxylase/reductase: ccrA (FTO60_13700).
Step 5: (2S)-Ethylmalonyl-CoA <=> (2R)-Ethylmalonyl-CoA (R09979, EC 5.1.99.1). Catalysed by methylmalonyl-CoA/ethylmalonyl-CoA epimerase: mce (FTO60_12955).
Step 6: (2R)-Ethylmalonyl-CoA <=> (2S)-Methylsuccinyl-CoA (R09292, EC 5.4.99.63). Catalysed by ethylmalonyl-CoA mutase: FTO60_13710.
Step 7: (2S)-Methylsuccinyl-CoA <=> 2-Methylfumaryl-CoA. (2S)-Methylsuccinyl-CoA + Electron-transferring flavoprotein <=> 2-Methylfumaryl-CoA + Reduced electron-transferring flavoprotein (R09293, EC 1.3.8.12). Catalysed by (2S)-methylsuccinyl-CoA dehydrogenase: FTO60_01335.
Step 8: 2-Methylfumaryl-CoA <=> L-erythro-3-Methylmalyl-CoA. L-erythro-3-Methylmalyl-CoA <=> 2-Methylfumaryl-CoA + H2O (R05076, EC 4.2.1.148). Catalysed by 2-methylfumaryl-CoA hydratase: FTO60_03000.
Step 9: L-erythro-3-Methylmalyl-CoA <=> Propanoyl-CoA + Glyoxylate. Propanoyl-CoA + Glyoxylate <=> L-erythro-3-Methylmalyl-CoA (R00934, EC 4.1.3.24). Catalysed by malyl-CoA/(S)-citramalyl-CoA lyase: FTO60_14185.
Step 10: Glyoxylate <=> L-Malyl-CoA. L-Malyl-CoA <=> Acetyl-CoA + Glyoxylate (R00473, EC 4.1.3.24). Catalysed by malyl-CoA/(S)-citramalyl-CoA lyase: FTO60_14185.
Step 11: L-Malyl-CoA <=> (S)-Malate. L-Malyl-CoA + H2O <=> (S)-Malate + CoA (R10612, EC 3.1.2.30). Catalysed by (3S)-malyl-CoA thioesterase: FTO60_02985.
Step 12: From the product of step 9: Propanoyl-CoA <=> (S)-Methylmalonyl-CoA. ATP + Propanoyl-CoA + HCO3- <=> ADP + Orthophosphate + (S)-Methylmalonyl-CoA (R01859, EC 6.4.1.3). Catalysed by propionyl-CoA carboxylase alpha subunit: FTO60_04520; propionyl-CoA carboxylase beta subunit: FTO60_04500.
Step 13: (S)-Methylmalonyl-CoA <=> (R)-Methylmalonyl-CoA. (R)-Methylmalonyl-CoA <=> (S)-Methylmalonyl-CoA (R02765, EC 5.1.99.1). Catalysed by methylmalonyl-CoA/ethylmalonyl-CoA epimerase: mce.
Step 14: (R)-Methylmalonyl-CoA <=> Succinyl-CoA (R00833, EC 5.4.99.2). Catalysed by methylmalonyl-CoA mutase: scpA (FTO60_04535).

Reaction sequence 2 (genes listed for only part of it)
Step 1: Catechol <=> 2-Hydroxymuconate semialdehyde. Catechol + Oxygen <=> 2-Hydroxymuconate semialdehyde (R00816, EC 1.13.11.2). Catalysed by catechol 2,3-dioxygenase: FTO60_13595.
Step 2: 2-Hydroxymuconate semialdehyde <=> 2-Hydroxymuconate. 2-Hydroxymuconate semialdehyde + NAD+ + H2O <=> 2-Hydroxymuconate + NADH + H+ (R02762, EC 1.2.1.85). Catalysed by aminomuconate-semialdehyde/2-hydroxymuconate-6-semialdehyde dehydrogenase: FTO60_10575.
Step 3: 2-Hydroxymuconate <=> gamma-Oxalocrotonate (R03966, EC 5.3.2.6). Catalysed by 4-oxalocrotonate tautomerase: FTO60_10550.
Step 4: gamma-Oxalocrotonate <=> 2-Hydroxy-2,4-pentadienoate. gamma-Oxalocrotonate <=> 2-Hydroxy-2,4-pentadienoate + CO2 (R02602, EC 4.1.1.77). Catalysed by 2-oxo-3-hexenedioate decarboxylase: FTO60_10555.
Alternative to steps 2-4: 2-Hydroxymuconate semialdehyde <=> 2-Hydroxy-2,4-pentadienoate. 2-Hydroxy-2,4-pentadienoate + Formate <=> 2-Hydroxymuconate semialdehyde + H2O (R02604, EC 3.7.1.9). Catalysed by 2-hydroxymuconate-semialdehyde hydrolase: FTO60_10545.
Step 5: 2-Hydroxy-2,4-pentadienoate <=> 4-Hydroxy-2-oxopentanoate. 2-Hydroxy-2,4-pentadienoate + H2O <=> 4-Hydroxy-2-oxopentanoate (R02601, EC 4.2.1.80). Catalysed by 2-keto-4-pentenoate hydratase: FTO60_10570.
Step 6: 4-Hydroxy-2-oxopentanoate <=> Pyruvate + Acetaldehyde. Acetaldehyde + Pyruvate <=> 4-Hydroxy-2-oxopentanoate (R00750, EC 4.1.3.39). Catalysed by 4-hydroxy 2-oxovalerate aldolase: dmpG (FTO60_10560).
Step 7: Acetaldehyde <=> Acetyl-CoA. Acetaldehyde + CoA + NAD+ <=> Acetyl-CoA + NADH + H+ (R00228, EC 1.2.1.10). Catalysed by acetaldehyde dehydrogenase: FTO60_10565.
Step 8: New starting compound: 4-Methylcatechol <=> 2-Hydroxy-5-methyl-cis,cis-muconic semialdehyde. 4-Methylcatechol + Oxygen <=> 2-Hydroxy-5-methyl-cis,cis-muconic semialdehyde (R05295, EC 1.13.11.2). Catalysed by catechol 2,3-dioxygenase: FTO60_13595.
Step 9: 2-Hydroxy-5-methyl-cis,cis-muconic semialdehyde <=> 2-Hydroxy-5-methyl-cis,cis-muconate. 2-Hydroxy-5-methyl-cis,cis-muconic semialdehyde + NAD+ + H2O <=> 2-Hydroxy-5-methyl-cis,cis-muconate + NADH + H+ (R05353, EC 1.2.1.85). Catalysed by aminomuconate-semialdehyde/2-hydroxymuconate-6-semialdehyde dehydrogenase: FTO60_10575.
Step 10: 2-Hydroxy-5-methyl-cis,cis-muconate <=> 2-Oxo-5-methyl-cis-muconate (R05389, EC 5.3.2.6). Catalysed by 4-oxalocrotonate tautomerase: FTO60_10550.
Step 11: 2-Oxo-5-methyl-cis-muconate <=> 2-Hydroxy-cis-hex-2,4-dienoate. 2-Oxo-5-methyl-cis-muconate <=> 2-Hydroxy-cis-hex-2,4-dienoate + CO2 (R05374, EC 4.1.1.77). Catalysed by 2-oxo-3-hexenedioate decarboxylase: FTO60_10555.
Alternative to steps 9-11: 2-Hydroxy-5-methyl-cis,cis-muconic semialdehyde <=> 2-Hydroxy-cis-hex-2,4-dienoate. 2-Hydroxy-5-methyl-cis,cis-muconic semialdehyde + H2O <=> Formate + 2-Hydroxy-cis-hex-2,4-dienoate (R05865, EC 3.7.1.9). Catalysed by 2-hydroxymuconate-semialdehyde hydrolase: FTO60_10545.
Step 12: 2-Hydroxy-cis-hex-2,4-dienoate <=> 4-Hydroxy-2-oxohexanoic acid. Reaction R05864. No gene is listed for this step.
Step 13: 4-Hydroxy-2-oxohexanoic acid <=> Pyruvate + Propanal. Reaction R05298. No gene is listed for this step.
Step 14: Propanal <=> Propanoyl-CoA. Reaction R09097. No gene is listed for this step.

Reaction sequence 3
Step 1: D-Fructose 6-phosphate + D-Glyceraldehyde 3-phosphate <=> D-Erythrose 4-phosphate + D-Xylulose 5-phosphate (R01067, EC 2.2.1.1). Catalysed by transketolase: tkt (FTO60_08575).
Step 2: D-Erythrose 4-phosphate + D-Fructose 6-phosphate <=> Sedoheptulose 7-phosphate + D-Glyceraldehyde 3-phosphate. Sedoheptulose 7-phosphate + D-Glyceraldehyde 3-phosphate <=> D-Erythrose 4-phosphate + D-Fructose 6-phosphate (R08575, EC 2.2.1.2). Catalysed by transaldolase: fsa (FTO60_12240).
Step 3: Sedoheptulose 7-phosphate + D-Glyceraldehyde 3-phosphate <=> D-Ribose 5-phosphate + D-Xylulose 5-phosphate (R01641, EC 2.2.1.1). Catalysed by transketolase: tkt.
Step 4: D-Xylulose 5-phosphate <=> D-Ribulose 5-phosphate. D-Ribulose 5-phosphate <=> D-Xylulose 5-phosphate (R01529, EC 5.1.3.1). Catalysed by ribulose-phosphate 3-epimerase: FTO60_02865.
Step 5: D-Ribulose 5-phosphate <=> D-Ribose 5-phosphate. D-Ribose 5-phosphate <=> D-Ribulose 5-phosphate (R01056, EC 5.3.1.6). Catalysed by ribose 5-phosphate isomerase A: rpiA (FTO60_04970).

Reaction sequence 4
Step 1: Nitrate <=> Nitrite. Nitrite + Acceptor + H2O <=> Nitrate + Reduced acceptor (R00798, EC 1.7.99.-). Catalysed by nitrate reductase / nitrite oxidoreductase, alpha subunit: FTO60_06660; nitrate reductase / nitrite oxidoreductase, beta subunit: narH (FTO60_06665); assimilatory nitrate reductase catalytic subunit: FTO60_06595; nitrate reductase gamma subunit: narI (FTO60_06675).
Step 2: Nitrite <=> Ammonia. Ammonia + 3 NAD+ + 2 H2O <=> Nitrite + 3 NADH + 3 H+ (R00787, EC 1.7.1.4). Catalysed by nitrite reductase [NAD(P)H] small subunit: nirD (FTO60_06590); nitrite reductase [NAD(P)H] large subunit: FTO60_06585. Alternatively: Ammonia + 3 NADP+ + 2 H2O <=> Nitrite + 3 NADPH + 3 H+ (R00789, EC 1.7.1.4). Catalysed by nitrite reductase [NAD(P)H] small subunit: nirD; nitrite reductase [NAD(P)H] large subunit: FTO60_06585.

Reaction sequence 5
Step 1: Acetyl-CoA <=> Acetyl phosphate. Acetyl-CoA + Orthophosphate <=> CoA + Acetyl phosphate (R00230, EC 2.3.1.8). Catalysed by phosphate acetyltransferase: FTO60_13805.
Step 2: Acetyl phosphate <=> Acetate. ATP + Acetate <=> ADP + Acetyl phosphate (R00315, EC 2.7.2.1). Catalysed by acetate kinase: FTO60_13800.

Reaction sequence 6
Step 1: (S)-Malate <=> Pyruvate + CO2. (S)-Malate + NADP+ <=> Pyruvate + CO2 + NADPH + H+ (R00216, EC 1.1.1.40). Catalysed by malate dehydrogenase (oxaloacetate-decarboxylating)(NADP+): FTO60_03790, FTO60_16005.
Step 2: Pyruvate <=> Phosphoenolpyruvate. ATP + Pyruvate + Orthophosphate <=> AMP + Phosphoenolpyruvate + Diphosphate (R00206, EC 2.7.9.1). Catalysed by pyruvate, orthophosphate dikinase: FTO60_10810.

Reaction sequence 7 (genes listed for only part of it)
Step 1: CO2 + D-Ribulose 1,5-bisphosphate <=> 3-Phospho-D-glycerate. Reaction R00024. No gene is listed for this step.
Step 2: 3-Phospho-D-glycerate <=> 3-Phospho-D-glyceroyl phosphate. ATP + 3-Phospho-D-glycerate <=> ADP + 3-Phospho-D-glyceroyl phosphate (R01512, EC 2.7.2.3). Catalysed by phosphoglycerate kinase: FTO60_09210.
Step 3: 3-Phospho-D-glyceroyl phosphate <=> D-Glyceraldehyde 3-phosphate. D-Glyceraldehyde 3-phosphate + Orthophosphate + NAD+ <=> 3-Phospho-D-glyceroyl phosphate + NADH + H+ (R01061, EC 1.2.1.12, 1.2.1.59). Catalysed by glyceraldehyde 3-phosphate dehydrogenase (phosphorylating): gap (FTO60_08585), gap (FTO60_08605); glyceraldehyde-3-phosphate dehydrogenase (NAD(P)+) (phosphorylating): FTO60_05960. Alternatively: D-Glyceraldehyde 3-phosphate + Orthophosphate + NADP+ <=> 3-Phospho-D-glyceroyl phosphate + NADPH + H+ (R01063, EC 1.2.1.59). Catalysed by glyceraldehyde-3-phosphate dehydrogenase (NAD(P)+) (phosphorylating): FTO60_05960.
Step 4: D-Glyceraldehyde 3-phosphate <=> Glycerone phosphate (R01015, EC 5.3.1.1). Catalysed by triosephosphate isomerase (TIM): FTO60_06420.
Step 5: D-Glyceraldehyde 3-phosphate + Glycerone phosphate <=> D-Fructose 1,6-bisphosphate. D-Fructose 1,6-bisphosphate <=> Glycerone phosphate + D-Glyceraldehyde 3-phosphate (R01068, EC 4.1.2.13). Catalysed by fructose-bisphosphate aldolase, class I: FTO60_09215; fructose-bisphosphate aldolase, class II: FTO60_03045.
Step 6: D-Fructose 1,6-bisphosphate <=> D-Fructose 6-phosphate. D-Fructose 1,6-bisphosphate + H2O <=> D-Fructose 6-phosphate + Orthophosphate (R00762, EC 3.1.3.11). Catalysed by fructose-1,6-bisphosphatase II / sedoheptulose-1,7-bisphosphatase: glpX (FTO60_04360).
Step 7: D-Fructose 6-phosphate + D-Glyceraldehyde 3-phosphate <=> D-Erythrose 4-phosphate + D-Xylulose 5-phosphate. Reaction R01067 (tkt), as in step 1 of reaction sequence 3.
Step 8: D-Erythrose 4-phosphate + Glycerone phosphate <=> Sedoheptulose 1,7-bisphosphate. Sedoheptulose 1,7-bisphosphate <=> Glycerone phosphate + D-Erythrose 4-phosphate (R01829, EC 4.1.2.13). Catalysed by fructose-bisphosphate aldolase, class I: FTO60_09215; fructose-bisphosphate aldolase, class II: FTO60_03045.
Step 9: From the product of step 7: D-Erythrose 4-phosphate + D-Fructose 6-phosphate <=> Sedoheptulose 7-phosphate + D-Glyceraldehyde 3-phosphate. Reaction R08575 (fsa), as in step 2 of reaction sequence 3.
Step 10: From the product of step 8: Sedoheptulose 1,7-bisphosphate <=> Sedoheptulose 7-phosphate. Sedoheptulose 1,7-bisphosphate + H2O <=> Sedoheptulose 7-phosphate + Orthophosphate (R01845, EC 3.1.3.11, 3.1.3.37). Catalysed by fructose-1,6-bisphosphatase II / sedoheptulose-1,7-bisphosphatase: glpX.
Step 11: Sedoheptulose 7-phosphate + D-Glyceraldehyde 3-phosphate <=> D-Ribose 5-phosphate + D-Xylulose 5-phosphate. Reaction R01641 (tkt), as in step 3 of reaction sequence 3.
Step 12: D-Ribose 5-phosphate <=> D-Ribulose 5-phosphate. Reaction R01056 (rpiA), as in step 5 of reaction sequence 3.
Step 13: From the product of step 11: D-Xylulose 5-phosphate <=> D-Ribulose 5-phosphate. Reaction R01529 (FTO60_02865), as in step 4 of reaction sequence 3.
Step 14: D-Ribulose 5-phosphate <=> D-Ribulose 1,5-bisphosphate. Reaction R01523. No gene is listed for this step.

Reaction sequence 8 (genes listed for only part of it)
Step 1: beta-D-Glucose 6-phosphate <=> D-Glucono-1,5-lactone 6-phosphate. beta-D-Glucose 6-phosphate + NADP+ <=> D-Glucono-1,5-lactone 6-phosphate + NADPH + H+ (R02736, EC 1.1.1.363, 1.1.1.49). Catalysed by glucose-6-phosphate 1-dehydrogenase: zwf (FTO60_08100). Alternatively: beta-D-Glucose 6-phosphate + NAD+ <=> D-Glucono-1,5-lactone 6-phosphate + NADH + H+ (R10907, EC 1.1.1.363). Catalysed by glucose-6-phosphate 1-dehydrogenase: zwf.
Step 2: D-Glucono-1,5-lactone 6-phosphate <=> 6-Phospho-D-gluconate. Reaction R02035. No gene is listed for this step.
Step 3: 6-Phospho-D-gluconate <=> D-Ribulose 5-phosphate. 6-Phospho-D-gluconate + NADP+ <=> D-Ribulose 5-phosphate + CO2 + NADPH + H+ (R01528, EC 1.1.1.44). Catalysed by 6-phosphogluconate dehydrogenase: gndA (FTO60_12755). Alternatively: 6-Phospho-D-gluconate + NAD+ <=> D-Ribulose 5-phosphate + CO2 + NADH + H+ (R10221, EC 1.1.1.343). Catalysed by 6-phosphogluconate dehydrogenase: gndA.
Step 4: D-Ribulose 5-phosphate <=> D-Xylulose 5-phosphate. Reaction R01529 (FTO60_02865), as in step 4 of reaction sequence 3.
Step 5: From the product of step 3: D-Ribulose 5-phosphate <=> D-Ribose 5-phosphate. Reaction R01056 (rpiA), as in step 5 of reaction sequence 3.
Step 6: D-Ribose 5-phosphate + D-Xylulose 5-phosphate <=> Sedoheptulose 7-phosphate + D-Glyceraldehyde 3-phosphate. Reaction R01641 (tkt), as in step 3 of reaction sequence 3.
Step 7: Sedoheptulose 7-phosphate + D-Glyceraldehyde 3-phosphate <=> D-Erythrose 4-phosphate + D-Fructose 6-phosphate. Reaction R08575 (fsa), as in step 2 of reaction sequence 3.
Step 8: D-Erythrose 4-phosphate + D-Xylulose 5-phosphate <=> D-Fructose 6-phosphate + D-Glyceraldehyde 3-phosphate. Reaction R01067 (tkt), as in step 1 of reaction sequence 3.
Step 9: D-Fructose 6-phosphate <=> alpha-D-Glucose 6-phosphate. alpha-D-Glucose 6-phosphate <=> D-Fructose 6-phosphate (R13199, EC 5.3.1.9). Catalysed by glucose-6-phosphate isomerase: FTO60_08090.
Step 10: alpha-D-Glucose 6-phosphate <=> beta-D-Glucose 6-phosphate (R02739, EC 5.3.1.9). Catalysed by glucose-6-phosphate isomerase: FTO60_08090.

Reaction sequence 9 (genes listed for only part of it)
Step 1: Acetyl-CoA <=> Malonyl-CoA. ATP + Acetyl-CoA + HCO3- <=> ADP + Orthophosphate + Malonyl-CoA (R00742, EC 6.4.1.2). Catalysed by acetyl-CoA carboxylase, biotin carboxylase subunit: accC (FTO60_05700); acetyl-CoA carboxylase carboxyl transferase subunit alpha: FTO60_14200; acetyl-CoA carboxylase carboxyl transferase subunit beta: FTO60_00615; acetyl-CoA carboxylase biotin carboxyl carrier protein: accB (FTO60_05705).
Step 2: Malonyl-CoA <=> 3-Oxopropanoate. Reaction R00740. No gene is listed for this step.
Step 3: 3-Oxopropanoate <=> 3-Hydroxypropanoate. Reaction R09289. No gene is listed for this step.
Step 4: 3-Hydroxypropanoate <=> 3-Hydroxypropionyl-CoA. Reaction R09286. No gene is listed for this step.
Step 5: 3-Hydroxypropionyl-CoA <=> Propenoyl-CoA. Reaction R03045. No gene is listed for this step.
Step 6: Propenoyl-CoA <=> Propanoyl-CoA. Propanoyl-CoA + NADP+ <=> Propenoyl-CoA + NADPH + H+ (R00919, EC 1.3.1.-). Catalysed by acrylyl-CoA reductase (NADPH): FTO60_06895.
Step 7: Propanoyl-CoA <=> (S)-Methylmalonyl-CoA. Reaction R01859 (FTO60_04520, FTO60_04500), as in step 12 of reaction sequence 1.
Step 8: (S)-Methylmalonyl-CoA <=> (R)-Methylmalonyl-CoA. Reaction R02765 (mce), as in step 13 of reaction sequence 1.
Step 9: (R)-Methylmalonyl-CoA <=> Succinyl-CoA. Reaction R00833 (scpA), as in step 14 of reaction sequence 1.
Step 10: Succinyl-CoA <=> Succinate. Reaction R00406. No gene is listed for this step.
Step 11: Succinate <=> Fumarate. Quinone + Succinate <=> Hydroquinone + Fumarate (R02164, EC 1.3.5.1). Catalysed by succinate dehydrogenase flavoprotein subunit: FTO60_03015; succinate dehydrogenase iron-sulfur subunit: FTO60_03035; succinate dehydrogenase cytochrome b subunit: sdhC (FTO60_03005); succinate dehydrogenase membrane anchor subunit: sdhD (FTO60_03010).
Step 12: Fumarate <=> (S)-Malate. (S)-Malate <=> Fumarate + H2O (R01082, EC 4.2.1.2). Catalysed by fumarate hydratase, class II: fumC (FTO60_06830).
Step 13: (S)-Malate <=> L-Malyl-CoA. Reaction R00406. No gene is listed for this step.
Step 14: L-Malyl-CoA <=> Acetyl-CoA + Glyoxylate. Reaction R00473 (FTO60_14185), as in step 10 of reaction sequence 1.
Step 15: From the product of step 6: Propanoyl-CoA <=> L-erythro-3-Methylmalyl-CoA. Reaction R00934 (FTO60_14185), as in step 9 of reaction sequence 1.
Step 16: L-erythro-3-Methylmalyl-CoA <=> 2-Methylfumaryl-CoA. Reaction R05076 (FTO60_03000), as in step 8 of reaction sequence 1.
Step 17: 2-Methylfumaryl-CoA <=> 3-Methylfumaryl-CoA. Reaction R09283. No gene is listed for this step.
Step 18: 3-Methylfumaryl-CoA <=> (3S)-Citramalyl-CoA. Reaction R09282. No gene is listed for this step.
Step 19: (3S)-Citramalyl-CoA <=> Acetyl-CoA + Pyruvate (R00237, EC 4.1.3.25). Catalysed by malyl-CoA/(S)-citramalyl-CoA lyase: FTO60_14185.

Reaction sequence 10 (genes listed for only part of it)
Step 1: Oxaloacetate + Acetyl-CoA <=> Citrate. Citrate + CoA <=> Acetyl-CoA + H2O + Oxaloacetate (R00351, EC 2.3.3.1, 2.3.3.5). Catalysed by citrate synthase: FTO60_08465, FTO60_13810.
Step 2: Citrate <=> cis-Aconitate. Citrate <=> cis-Aconitate + H2O (R01325, EC 4.2.1.3). Catalysed by aconitate hydratase: acnA (FTO60_09540).
Step 3: cis-Aconitate <=> Isocitrate. Isocitrate <=> cis-Aconitate + H2O (R01900, EC 4.2.1.3). Catalysed by aconitate hydratase: acnA.
Step 4: Isocitrate <=> Oxalosuccinate. Isocitrate + NADP+ <=> Oxalosuccinate + NADPH + H+ (R01899, EC 1.1.1.42). Catalysed by isocitrate dehydrogenase: FTO60_07020.
Step 5: Oxalosuccinate <=> 2-Oxoglutarate. Oxalosuccinate <=> 2-Oxoglutarate + CO2 (R00268, EC 1.1.1.42). Catalysed by isocitrate dehydrogenase: FTO60_07020.
Step 6: 2-Oxoglutarate <=> L-Glutamate. L-Glutamate + NADP+ + H2O <=> 2-Oxoglutarate + Ammonia + NADPH + H+ (R00248, EC 1.4.1.13, 1.4.1.3). Catalysed by glutamate dehydrogenase (NAD(P)+): FTO60_04410; glutamate synthase (NADPH) large chain: gltB (FTO60_15690); glutamate synthase (NADPH) small chain: FTO60_15705.
Step 7: L-Glutamate <=> L-threo-3-Methylaspartate. Reaction R00262. No gene is listed for this step.
Step 8: L-threo-3-Methylaspartate <=> Mesaconate. Reaction R03696. No gene is listed for this step.
Step 9: Mesaconate <=> 2-Methylfumaryl-CoA. Reaction R10904. No gene is listed for this step.
Step 10: 2-Methylfumaryl-CoA <=> L-erythro-3-Methylmalyl-CoA. Reaction R05076 (FTO60_03000), as in step 8 of reaction sequence 1.
Step 11: L-erythro-3-Methylmalyl-CoA <=> Glyoxylate. Reaction R00934 (FTO60_14185), as in step 9 of reaction sequence 1.
Step 12: Glyoxylate + Acetyl-CoA <=> L-Malyl-CoA. Reaction R00473 (FTO60_14185), as in step 10 of reaction sequence 1.
Step 13: L-Malyl-CoA <=> (S)-Malate. Reaction R10612 (FTO60_02985), as in step 11 of reaction sequence 1.
Step 14: (S)-Malate <=> Oxaloacetate. (S)-Malate + NAD+ <=> Oxaloacetate + NADH + H+ (R00342, EC 1.1.1.37). Catalysed by malate dehydrogenase: mdh (FTO60_02970).

Reaction sequence 11 (genes listed for only part of it)
Step 1: Acetyl-CoA <=> Pyruvate. Reaction R01196 or R10866. No gene is listed for this step.
Step 2: Pyruvate <=> Phosphoenolpyruvate. ATP + Pyruvate + H2O <=> AMP + Phosphoenolpyruvate + Orthophosphate (R00199, EC 2.7.9.2). Catalysed by pyruvate, water dikinase: FTO60_11255, ppsA (FTO60_11280). Alternatively: Reaction R00206 (FTO60_10810), as in step 2 of reaction sequence 6.
Step 3: Phosphoenolpyruvate <=> Oxaloacetate. Reaction R00345. No gene is listed for this step.
Alternative to steps 2-3: Pyruvate <=> Oxaloacetate. ATP + Pyruvate + HCO3- <=> ADP + Orthophosphate + Oxaloacetate (R00344, EC 6.4.1.1). Catalysed by pyruvate carboxylase: FTO60_05185.
Step 4: Oxaloacetate <=> (S)-Malate. Reaction R00342 (mdh), as in step 14 of reaction sequence 10.
Step 5: (S)-Malate <=> Fumarate. Reaction R01082 (fumC), as in step 12 of reaction sequence 9.
Step 6: Fumarate <=> Succinate. Reaction R02164 (FTO60_03015, FTO60_03035, sdhC, sdhD), as in step 11 of reaction sequence 9.
Step 7: Succinate <=> Succinyl-CoA. ATP + Succinate + CoA <=> ADP + Orthophosphate + Succinyl-CoA (R00405, EC 6.2.1.5). Catalysed by succinyl-CoA synthetase alpha subunit: sucD (FTO60_02960); succinyl-CoA synthetase beta subunit: sucC (FTO60_02965).
Step 8: Succinyl-CoA <=> 2-Oxoglutarate. Reaction R01197. No gene is listed for this step.
Step 9: 2-Oxoglutarate <=> Isocitrate. Isocitrate + NADP+ <=> 2-Oxoglutarate + CO2 + NADPH + H+ (R00267, EC 1.1.1.42). Catalysed by isocitrate dehydrogenase: FTO60_07020.
Step 10: Isocitrate <=> cis-Aconitate. Reaction R01900 (acnA), as in step 3 of reaction sequence 10.
Step 11: cis-Aconitate <=> Citrate. Reaction R01325 (acnA), as in step 2 of reaction sequence 10.
Step 12: Citrate <=> (3S)-Citryl-CoA. Reaction R01322. No gene is listed for this step.
Step 13: (3S)-Citryl-CoA <=> Oxaloacetate + Acetyl-CoA. Reaction R00354. No gene is listed for this step.

Reaction sequence 12 (genes listed for only part of it)
Step 1: Glycine <=> L-Serine. 5,10-Methylenetetrahydrofolate + Glycine + H2O <=> Tetrahydrofolate + L-Serine (R00945, EC 2.1.2.1). Catalysed by glycine hydroxymethyltransferase: FTO60_03775, FTO60_11895.
Step 2: L-Serine <=> Hydroxypyruvate. L-Serine + Glyoxylate <=> Hydroxypyruvate + Glycine (R00588, EC 2.6.1.45). Catalysed by alanine-glyoxylate transaminase / serine-glyoxylate transaminase / serine-pyruvate transaminase: FTO60_11595, FTO60_12285.
Step 3: Hydroxypyruvate <=> D-Glycerate. D-Glycerate + NAD+ <=> Hydroxypyruvate + NADH + H+ (R01388, EC 1.1.1.26, 1.1.1.81). Catalysed by glyoxylate reductase: FTO60_13455; glyoxylate/hydroxypyruvate reductase: FTO60_03270.
Step 4: D-Glycerate <=> 2-Phospho-D-glycerate. D-Glycerate + ATP <=> 2-Phospho-D-glycerate + ADP (R08572, EC 2.7.1.165). Catalysed by glycerate 2-kinase: FTO60_05900.
Step 5: 2-Phospho-D-glycerate <=> Phosphoenolpyruvate. 2-Phospho-D-glycerate <=> Phosphoenolpyruvate + H2O (R00658, EC 4.2.1.11). Catalysed by enolase 1/2/3: FTO60_08245.
Step 6: Phosphoenolpyruvate <=> Oxaloacetate. Reaction R00345. No gene is listed for this step.
Step 7: Oxaloacetate <=> (S)-Malate. Reaction R00342 (mdh), as in step 14 of reaction sequence 10.
Step 8: (S)-Malate <=> L-Malyl-CoA. Reaction R01256. No gene is listed for this step.
Step 9: L-Malyl-CoA <=> Glyoxylate. Reaction R00473 (FTO60_14185), as in step 10 of reaction sequence 1.
Step 10: Glyoxylate <=> Glycine. Reaction R00588 (FTO60_11595, FTO60_12285), as in step 2 of reaction sequence 12.

Reaction sequence 13 (genes listed for only part of it)
Step 1: D-Gluconic acid <=> 2-Dehydro-3-deoxy-D-gluconate. Reaction R01538. No gene is listed for this step.
Step 2: 2-Dehydro-3-deoxy-D-gluconate <=> 2-Dehydro-3-deoxy-6-phospho-D-gluconate. ATP + 2-Dehydro-3-deoxy-D-gluconate <=> ADP + 2-Dehydro-3-deoxy-6-phospho-D-gluconate (R01541, EC 2.7.1.45). Catalysed by 2-dehydro-3-deoxygluconokinase: FTO60_01170.
Step 3: 2-Dehydro-3-deoxy-6-phospho-D-gluconate <=> D-Glyceraldehyde 3-phosphate + Pyruvate (R05605, EC 4.1.2.14). Catalysed by 2-dehydro-3-deoxyphosphogluconate aldolase / (4S)-4-hydroxy-2-oxoglutarate aldolase: eda (FTO60_09075).
Step 4: D-Glyceraldehyde 3-phosphate <=> 3-Phospho-D-glyceroyl phosphate. Reaction R01061 (gap, FTO60_05960), as in step 3 of reaction sequence 7. Alternatively: Reaction R01063 (FTO60_05960), as in step 3 of reaction sequence 7.
Step 5: 3-Phospho-D-glyceroyl phosphate <=> 3-Phospho-D-glycerate. Reaction R01512 (FTO60_09210), as in step 2 of reaction sequence 7.

Reaction sequence 14 (genes listed for only part of it)
Step 1: S,S-Dimethyl-beta-propiothetin <=> 3-(Methylthio)propanoate. S,S-Dimethyl-beta-propiothetin + Tetrahydrofolate <=> 3-(Methylthio)propanoate + 5-Methyltetrahydrofolate (R10333, EC 2.1.1.269). Catalysed by dimethylsulfoniopropionate demethylase: FTO60_06890.
Step 2: 3-(Methylthio)propanoate <=> 3-(Methylthio)propanoyl-CoA. ATP + 3-(Methylthio)propanoate + CoA <=> AMP + Diphosphate + 3-(Methylthio)propanoyl-CoA (R10820, EC 6.2.1.44). Catalysed by 3-(methylthio)propionyl---CoA ligase: FTO60_03835.
Step 3: 3-(Methylthio)propanoyl-CoA <=> 3-(Methylthio)acryloyl-CoA. 3-(Methylthio)propanoyl-CoA + Acceptor <=> 3-(Methylthio)acryloyl-CoA + Reduced acceptor (R11130, EC 1.3.99.41). Catalysed by 3-(methylsulfanyl)propanoyl-CoA dehydrogenase: FTO60_03875, FTO60_14360.
Step 4: 3-(Methylthio)acryloyl-CoA <=> Methanethiol + Acetaldehyde. Reaction R10936. No gene is listed for this step.

Further reactions
(S)-3-Hydroxybutanoyl-CoA <=> Acetoacetyl-CoA. (S)-3-Hydroxybutanoyl-CoA + NAD+ <=> Acetoacetyl-CoA + NADH + H+ (R01975, EC 1.1.1.35). Catalysed by 3-hydroxyacyl-CoA dehydrogenase: FTO60_05780.
5-Oxopentanoate <=> Glutarate. 5-Oxopentanoate + NAD+ + H2O <=> Glutarate + NADH + H+ (R02401, EC 1.2.1.20). Catalysed by succinate-semialdehyde dehydrogenase / glutarate-semialdehyde dehydrogenase: FTO60_02610, FTO60_02770.
Glutarate <=> Glutaryl-CoA. Glutarate + Succinyl-CoA <=> Glutaryl-CoA + Succinate (R13035, EC 2.8.3.-). Catalysed by glutaryl-CoA transferase: FTO60_15405.
Glutaryl-CoA <=> Crotonoyl-CoA. Glutaryl-CoA + Electron-transferring flavoprotein <=> Crotonoyl-CoA + Reduced electron-transferring flavoprotein + CO2 (R02488, EC 1.3.8.6). Catalysed by glutaryl-CoA dehydrogenase: FTO60_09655.
trans-Cinnamate <=> cis-3-(3-Carboxyethenyl)-3,5-cyclohexadiene-1,2-diol. trans-Cinnamate + Oxygen + NADH + H+ <=> cis-3-(3-Carboxyethenyl)-3,5-cyclohexadiene-1,2-diol + NAD+ (R06783, EC 1.14.12.19). Catalysed by 3-phenylpropionate/trans-cinnamate dioxygenase ferredoxin reductase component: FTO60_00685.
2-(1,2-Epoxy-1,2-dihydrophenyl)acetyl-CoA <=> 2-Oxepin-2(3H)-ylideneacetyl-CoA (R09837, EC 5.3.3.18). Catalysed by 2-(1,2-epoxy-1,2-dihydrophenyl)acetyl-CoA isomerase: FTO60_08475.
3-Oxo-5,6-dehydrosuberyl-CoA <=> 5-Carboxy-2-pentenoyl-CoA. 3-Oxo-5,6-dehydrosuberyl-CoA + CoA <=> 5-Carboxy-2-pentenoyl-CoA + Acetyl-CoA (R09839, EC 2.3.1.223). Catalysed by 2-(1,2-epoxy-1,2-dihydrophenyl)acetyl-CoA isomerase: FTO60_08475.
(3S)-3-Hydroxyadipyl-CoA <=> 3-Oxoadipyl-CoA. (3S)-3-Hydroxyadipyl-CoA + NAD+ <=> 3-Oxoadipyl-CoA + NADH + H+ (R06941, EC 1.1.1.157). Catalysed by 3-hydroxybutyryl-CoA dehydrogenase: FTO60_01530.
Acetate <=> Acetyl-CoA. ATP + Acetate + CoA <=> AMP + Diphosphate + Acetyl-CoA (R00235, EC 6.2.1.1). Catalysed by acetyl-CoA synthetase: acs (FTO60_05715), acsA (FTO60_06215).
Formate + Tetrahydrofolate <=> 10-Formyltetrahydrofolate. Tetrahydrofolate + Formate + ATP <=> ADP + Orthophosphate + 10-Formyltetrahydrofolate (R00943, EC 6.3.4.3). Catalysed by formate--tetrahydrofolate ligase: FTO60_12120.
10-Formyltetrahydrofolate <=> 5,10-Methenyltetrahydrofolate. 5,10-Methenyltetrahydrofolate + H2O <=> 10-Formyltetrahydrofolate + H+ (R01655, EC 3.5.4.9). Catalysed by methylenetetrahydrofolate dehydrogenase (NADP+) / methenyltetrahydrofolate cyclohydrolase: folD (FTO60_12115).
5,10-Methenyltetrahydrofolate <=> 5,10-Methylenetetrahydrofolate. 5,10-Methylenetetrahydrofolate + NADP+ <=> 5,10-Methenyltetrahydrofolate + NADPH (R01220, EC 1.5.1.5). Catalysed by methylenetetrahydrofolate dehydrogenase (NADP+) / methenyltetrahydrofolate cyclohydrolase: folD.
5,10-Methylenetetrahydrofolate <=> 5-Methyltetrahydrofolate. 5-Methyltetrahydrofolate + NAD+ <=> 5,10-Methylenetetrahydrofolate + NADH + H+ (R07168, EC 1.5.1.54). Catalysed by methylenetetrahydrofolate reductase (NADH): FTO60_07285, metF (FTO60_11555).
Maleic acid <=> Fumarate (R01087, EC 5.2.1.1). Catalysed by maleate isomerase: FTO60_08535.
(2R)-3-Sulfolactate <=> 3-Sulfopyruvate. (2R)-3-Sulfolactate + NAD+ <=> 3-Sulfopyruvate + NADH + H+ (R07136, EC 1.1.1.37). Catalysed by malate dehydrogenase: mdh.
D-Galactonate <=> 2-Dehydro-3-deoxy-D-galactonate. D-Galactonate <=> 2-Dehydro-3-deoxy-D-galactonate + H2O (R03033, EC 4.2.1.6). Catalysed by galactonate dehydratase: FTO60_03570.
L-Aspartate <=> 4-Phospho-L-aspartate. ATP + L-Aspartate <=> ADP + 4-Phospho-L-aspartate (R00480, EC 2.7.2.4). Catalysed by aspartate kinase: FTO60_11860.
4-Phospho-L-aspartate <=> L-Aspartate 4-semialdehyde. L-Aspartate 4-semialdehyde + Orthophosphate + NADP+ <=> 4-Phospho-L-aspartate + NADPH + H+ (R02291, EC 1.2.1.11). Catalysed by aspartate-semialdehyde dehydrogenase: FTO60_00470.
Trimethylamine <=> 2-(Methylthio)ethanesulfonate. Trimethylamine + Coenzyme M <=> 2-(Methylthio)ethanesulfonate + Dimethylamine (R09124, EC 2.1.1.250). Catalysed by trimethylamine---corrinoid protein Co-methyltransferase: FTO60_03975, FTO60_07795, FTO60_08195, FTO60_11395.

The pathway described above: Microbial metabolism in diverse environments - Octadecabacter sp. SW4
KEGG pathway oct01120
Class: Pathway map
